One subsystem of Haemophilus influenzae Rd KW20 (ModelSEED/ProjectNotebooks), a genome-scale metabolic model of Haemophilus influenzae Rd KW20: 8 reactions and 7 genes.
The model file names no subsystems; reactions are grouped by the subsystem or pathway that their identifiers have in BiGG, VMH, KEGG or MetaCyc, so a group may be only a fragment of its pathway.

1. L-ribulose-5-phosphate 4-epimerase, EC 5.1.3.4
   L-ribulose-5-phosphate ⇌ D-Xylulose5-phosphate  (cytosol)
   Genes: peg_987

2. ATP:D-xylulose 5-phosphotransferase, EC 2.7.1.17
   ATP + D-Lyxulose ⇌ D-Xylulose5-phosphate + ADP  (cytosol)
   Genes: peg_1069

3. D-mannonate hydro-lyase, EC 4.2.1.8
   D-Mannonate → H2O + 2-keto-3-deoxygluconate  (cytosol)
   Genes: peg_54

4. D-Xylose ketol-isomerase, EC 5.3.1.5
   Xylose ⇌ D-Lyxulose  (cytosol)
   Genes: peg_1068

5. 3-Dehydro-L-gulonate:NAD+ 2-oxidoreductase, EC 1.1.1.130
   NAD + 3-Dehydro-L-gulonate ⇌ NADH + H+ + 2,3-Dioxo-L-gulonate  (cytosol)
   Genes: peg_993

6. 3-Dehydro-L-gulonate:NADP+ 2-oxidoreductase, EC 1.1.1.130
   NADP + 3-Dehydro-L-gulonate ⇌ NADPH + H+ + 2,3-Dioxo-L-gulonate  (cytosol)
   Genes: peg_993

7. UTP:alpha-D-glucose-1-phosphate uridylyltransferase, EC 2.7.7.9
   UTP + Glucose-1-phosphate ⇌ UDP-glucose + PPi  (cytosol)
   Genes: peg_780

8. D-Mannonate:NAD+ 5-oxidoreductase, EC 1.1.1.57
   NAD + D-Mannonate ⇌ D-Fructuronate + NADH + H+  (cytosol)
   Genes: peg_47

Subsystem: Pentose and glucuronate interconversions